One subsystem of SRR9220790.asm1 (Gibbons-Lab/2021_microbiome_course_data), a genome-scale metabolic model of an organism or community that the file does not name: 7 reactions and 15 genes.
The model file names no subsystems; reactions are grouped by the subsystem or pathway that their identifiers have in BiGG, VMH, KEGG or MetaCyc, so a group may be only a fragment of its pathway.

- 2 Ferrocytochrome C [cytosol] + 4 H+ [cytosol] + 0.5 O2 [cytosol] => 2 Ferricytochrome c [cytosol] + H2O [cytosol] + 2 H+ [periplasm]. Cytochrome-c oxidase (2 protons translocated) periplasm (EC 1.9.3.1), encoded by k141_18_13 and k141_18_14.
- Ferricytochrome c + Ferrocytochrome c C42H53FeN8O6S2 <=> Ferricytochrome b + Ferrocytochrome C in the cytosol. Cytochrome b Cytochrome c electron transfer, encoded by k141_118_2.
- 2 Ferricytochrome b [cytosol] + Menaquinol 8 [cytosol] => 2 Ferrocytochrome c C42H53FeN8O6S2 [cytosol] + 2 H+ [periplasm] + Menaquinone 8 [cytosol]. Cytochrome b Menaquinone oxidoreductase, encoded by k141_247_26.
- FADH2 + Menaquinone 8 => FAD + Menaquinol 8 in the cytosol. Menaquinone:FAD oxidoreductase, encoded by k141_104_3 or k141_104_4 or k141_273_69.
- 2 Ferricytochrome c [cytosol] + H+ [cytosol] + Menaquinol 8 [cytosol] => 2 Ferrocytochrome C [cytosol] + 3 H+ [periplasm] + Menaquinone 8 [cytosol]. Menaquinone cytochrome oxidoreductase (periplasmic) 3 proton translocated / 2e-, encoded by k141_227_8.
- Formate [periplasm] + 3 H+ [cytosol] + Menaquinone 8 [cytosol] => CO2 [periplasm] + 2 H+ [periplasm] + Menaquinol 8 [cytosol]. Formate Dehydrogenase (menaquinone-8) (periplasm) 2 protons (EC 1.2.2.1), encoded by k141_150_4 and k141_150_5.
- Hydrogen [cytosol] + 2 H+ [cytosol] + Menaquinone 8 [cytosol] => 2 H+ [extracellular space] + Menaquinol 8 [cytosol]. Hydrogenase (menaquinone8: 2 protons), encoded by k141_122_9 and k141_238_154 and k141_69_52 and k141_69_70 and k141_69_71.

Genes: k141_18_13, k141_18_14, k141_118_2, k141_247_26, k141_227_8, k141_104_3, k141_104_4, k141_273_69, k141_150_4, k141_150_5, k141_122_9, k141_238_154, k141_69_52, k141_69_70, k141_69_71

Subsystem: Energy Metabolism